De Novo Triacylglycerol Biosynthesis TG(i-21:0/a-15:0/21:0) (SMP0041124, PW042028)

Organism: Homo sapiens
Category: Metabolic

Summary:
A triglyceride (TG, triacylglycerol, TAG, or triacylglyceride) is an ester derived from glycerol and three fatty acids. Triglycerides are the main constituents of body fat in humans and other animals, as well as vegetable fat. They are also present in the blood to enable the bidirectional transference of adipose fat and blood glucose from the liver, and are a major component of human skin oils. (Wikipedia) De novo biosynthesis of triglycerides is also known as the phosphatidic acid pathway, and it is mainly associated with the liver and adipose tissue. All membrane-localized enzymes are coloured dark green in the image. First, dihydroxyacetone phosphate (or glycerone phosphate) from glycolysis is used by the cytosolic enzyme glycerol-3-phosphate dehydrogenase [NAD(+)] to synthesize sn-glycerol 3-phosphate. Second, the mitochondrial outer membrane enzyme glycerol-3-phosphate acyltransferase esterifies an acyl-group to the sn-1 position of sn-glycerol 3-phosphate to form 1-acyl-sn-glycerol 3-phosphate (lysophosphatidic acid or LPA). The next three steps are localized to the endoplasmic reticulum membrane. The enzyme 1-acyl-sn-glycerol-3-phosphate acyltransferase converts LPA into phosphatidic acid (1,2-diacyl-sn-glycerol 3-phosphate) by esterifying an acyl-group to the sn-2 position of the glycerol backbone. Next, magnesium-dependent phosphatidate phosphatase catalyzes the conversion of phosphatidic acid into diacylglycerol. Last, the enzyme diacylglycerol O-acyltransferase synthesizes triacylglycerol from diacylglycerol and a fatty acyl-CoA.

Proteins:
Glycerol-3-phosphate acyltransferase 1, mitochondrial (GPAM, Q9HCL2); Glycerol-3-phosphate dehydrogenase [NAD(+)], cytoplasmic (GPD1, P21695); 1-acyl-sn-glycerol-3-phosphate acyltransferase alpha (AGPAT1, Q99943); Diacylglycerol O-acyltransferase 1 (DGAT1, O75907); Phosphatidate phosphatase LPIN1 (LPIN1, Q14693)

Metabolites:
Anteisopentadecanoyl-CoA; Coenzyme A; DG(i-21:0/a-15:0/0:0); Dihydroxyacetone phosphate; Glycerol 3-phosphate; Heneicosanoyl-CoA; Hydrogen Ion; Isoheneicosanoyl-CoA; LPA(i-21:0/0:0); NAD; NADH; PA(i-21:0/a-15:0); Phosphate; TG(i-21:0/a-15:0/21:0); Water

Reactions:
1. NADH + Dihydroxyacetone phosphate + Hydrogen Ion => NAD + Glycerol 3-phosphate; catalysed by Glycerol-3-phosphate dehydrogenase [NAD(+)], cytoplasmic (GPD1)
2. Isoheneicosanoyl-CoA + Glycerol 3-phosphate => Coenzyme A + LPA(i-21:0/0:0); catalysed by Glycerol-3-phosphate acyltransferase 1, mitochondrial (GPAM)
3. Anteisopentadecanoyl-CoA + LPA(i-21:0/0:0) => Coenzyme A + PA(i-21:0/a-15:0); catalysed by 1-acyl-sn-glycerol-3-phosphate acyltransferase alpha (AGPAT1)
4. Water + PA(i-21:0/a-15:0) => DG(i-21:0/a-15:0/0:0) + Phosphate; catalysed by Phosphatidate phosphatase LPIN1 (LPIN1)
5. DG(i-21:0/a-15:0/0:0) + Heneicosanoyl-CoA => Coenzyme A + TG(i-21:0/a-15:0/21:0); catalysed by Diacylglycerol O-acyltransferase 1 (DGAT1)

Linked pathways:
Glycolysis via Dihydroxyacetone phosphate

References:
PMID 18238778, PMID 21873652, PMID 16214399, PMID 8944226, PMID 24549054, PMID 7772607, PMID 14702039, PMID 17974005